M10_S153.asm1 (Gibbons-Lab/2023_cdiff_venturelli): Secondary transporters
Organism: an organism or community that the file does not name
13 reactions and 21 genes.
The model file names no subsystems; reactions are grouped by the subsystem or pathway that their identifiers have in BiGG, VMH, KEGG or MetaCyc, so a group may be only a fragment of its pathway.

reaction | equation | compartment | EC | gene rule | PMID
ABG4t2 | 4-aminobenzoate-glutamate [extracellular space] + H+ [extracellular space] => 4-aminobenzoate-glutamate [cytosol] + H+ [cytosol] | several | - | M10_S153_k141_112_22 or M10_S153_k141_112_230 | -
CAt6 | Calcium [cytosol] + Sodium [extracellular space] <=> Calcium [extracellular space] + Sodium [cytosol] | several | - | M10_S153_k141_48_138 | -
CELBt2 | Cellobiose [extracellular space] + H+ [extracellular space] => Cellobiose [cytosol] + H+ [cytosol] | several | - | M10_S153_k141_77_174 | -
DDGLCNt2r: 2-dehydro-3-deoxy-D-gluconate transport via proton symport, reversible | 2-Dehydro-3-deoxy-D-gluconate [extracellular space] + H+ [extracellular space] => 2-Dehydro-3-deoxy-D-gluconate [cytosol] + H+ [cytosol] | several | - | M10_S153_k141_112_121 or M10_S153_k141_112_193 | -
GALt2_3 | Beta D-Galactose [extracellular space] + H+ [extracellular space] => Beta D-Galactose [cytosol] + H+ [cytosol] | several | - | M10_S153_k141_77_174 | -
GLCAt2 | Alpha D-glucose [extracellular space] + H+ [extracellular space] => Alpha D-glucose [cytosol] + H+ [cytosol] | several | - | M10_S153_k141_77_174 | -
HMR_3951: HMR 3951 | Sodium [extracellular space] + Sulfite [extracellular space] => Sodium [cytosol] + Sulfite [cytosol] | several | - | M10_S153_k141_48_176 or M10_S153_k141_77_634 | -
MALt3r | H+ [extracellular space] + L-Malate [cytosol] => H+ [cytosol] + L-Malate [extracellular space] | several | - | M10_S153_k141_109_16 or M10_S153_k141_77_616 | -
NAt6 | H+ [extracellular space] + Sodium [extracellular space] => H+ [cytosol] + Sodium [cytosol] | several | - | M10_S153_k141_16_15 or M10_S153_k141_48_27 or M10_S153_k141_48_56 or M10_S153_k141_75_27 or M10_S153_k141_77_494 or M10_S153_k141_77_533 | -
SBTt2: D sorbitol transport in via proton symport | H+ [extracellular space] + D-Sorbitol [extracellular space] => H+ [cytosol] + D-Sorbitol [cytosol] | several | - | M10_S153_k141_77_174 | -
XANt3 | Uracil [extracellular space] + Xanthine [extracellular space] => Uracil [cytosol] + Xanthine [cytosol] | several | - | M10_S153_k141_77_636 | -
r1143: Major Facilitator(MFS) TCDB:2.A.18.6.3 | L-Aspartate [extracellular space] + Sodium [extracellular space] => L-Aspartate [cytosol] + Sodium [cytosol] | several | - | M10_S153_k141_77_182 or M10_S153_k141_77_565 | -
r2136: Major Facilitator(MFS) TCDB:2.A.1.14.6 | Sodium [extracellular space] + Phosphate [extracellular space] => Sodium [cytosol] + Phosphate [cytosol] | several | - | M10_S153_k141_50_108 or M10_S153_k141_62_79 | -

Genes: M10_S153_k141_112_22, M10_S153_k141_112_230, M10_S153_k141_48_138, M10_S153_k141_77_174, M10_S153_k141_112_121, M10_S153_k141_112_193, M10_S153_k141_48_176, M10_S153_k141_77_634, M10_S153_k141_109_16, M10_S153_k141_77_616, M10_S153_k141_16_15, M10_S153_k141_48_27, M10_S153_k141_48_56, M10_S153_k141_75_27, M10_S153_k141_77_494, M10_S153_k141_77_533, M10_S153_k141_77_636, M10_S153_k141_77_182, M10_S153_k141_77_565, M10_S153_k141_50_108, M10_S153_k141_62_79